291644.0 (lanl/friendlyNets): Methane metabolism
Organism: Bacteroides salyersiae
4 reactions and 5 genes.
The model file names no subsystems; reactions are grouped by the subsystem or pathway that their identifiers have in BiGG, VMH, KEGG or MetaCyc, so a group may be only a fragment of its pathway.

1. S-(hydroxymethyl)glutathione synthase, EC 4.4.1.22
   Formaldehyde + GSH <-> S-(Hydroxymethyl)glutathione  (cytosol)

2. ATP:D-fructose-6-phosphate 1-phosphotransferase, EC 2.7.1.11
   D-fructose-6-phosphate + ATP -> D-fructose-1,6-bisphosphate + ADP + H+  (cytosol)
   Genes: WP_005927541.1 or pfkA

3. D-Fructose-1,6-bisphosphate 1-phosphohydrolase, EC 3.1.3.11
   H2O + D-fructose-1,6-bisphosphate -> Phosphate + D-fructose-6-phosphate  (cytosol)
   Genes: WP_005923110.1

4. D-fructose-1,6-bisphosphate D-glyceraldehyde-3-phosphate-lyase (glycerone-phosphate-forming), EC 4.1.2.13
   D-fructose-1,6-bisphosphate <-> Glycerone-phosphate + Glyceraldehyde3-phosphate  (cytosol)
   Genes: WP_007481513.1 or WP_224203312.1

Genes: WP_005927541.1, pfkA, WP_005923110.1, WP_007481513.1, WP_224203312.1